Vitamin B6 metabolism in Streptococcus pneumoniae GA19690
Subsystem of AGORA2 Streptococcus pneumoniae GA19690, a genome-scale metabolic model of Streptococcus pneumoniae GA19690, version 2.01. It holds 3 reactions and 4 genes.

reaction | equation | compartment | EC | gene rule | PMID
4-Hydroxy-L-threonine synthase | H2O + O-Phospho-4-hydroxy-L-threonine → 4-Hydroxy-L-threonine + phosphate | cytosol | 4.2.3.1 | SPAR59_RS13120 | -
Pyridoxine biosynthesis glutamine amidotransferase | Glyceraldehyde 3-phosphate + L-glutamine + D-ribulose 5-phosphate(2-) → L-glutamate + 3 H2O + H+ + phosphate + Pyridoxal 5-phosphate | cytosol | 2.4.2.- | SPAR59_RS10185 or SPAR59_RS10190 | -
Pyridoxal Kinase | ATP + Pyridoxal → ADP + H+ + Pyridoxal 5-phosphate | cytosol | 2.7.1.35 | 760800.3.1604_12.peg | -

Genes: SPAR59_RS13120, SPAR59_RS10185, SPAR59_RS10190, 760800.3.1604_12.peg